reduced_model_S34 (LewisLabUCSD/iCHO3K): TRANSPORT, EXTRACELLULAR (part 5 of 6)
Organism: an organism or community that the file does not name
907 reactions and 182 genes.

606. Amino Acid-Polyamine-Organocation (APC) TCDB:2.A.3.8.15 (r2004)
   l-valine [cytosol] + l-lysinium(1+) [extracellular space] -> l-lysinium(1+) [cytosol] + l-valine [extracellular space]
   Genes: (Slc7a6 or Slc7a9) and Slc3a2

607. Amino Acid-Polyamine-Organocation (APC) TCDB:2.A.3.8.1 (r1593)
   l-valine [cytosol] + l-serine [extracellular space] <-> l-serine [cytosol] + l-valine [extracellular space]
   Genes: Slc7a5

608. Amino Acid-Polyamine-Organocation (APC) TCDB:2.A.3.8.1 (r1594)
   l-threonine [cytosol] + l-serine [extracellular space] <-> l-serine [cytosol] + l-threonine [extracellular space]
   Genes: Slc7a5

609. Y+LAT2 Utilized transport (r1750)
   l-serine [cytosol] + sodium [extracellular space] + l-tryptophan [extracellular space] -> l-tryptophan [cytosol] + sodium [cytosol] + l-serine [extracellular space]
   Genes: Slc7a6 and Slc3a2

610. Y+LAT2 Utilized transport (r1721)
   l-tryptophan [cytosol] + sodium [extracellular space] + l-serine [extracellular space] -> l-serine [cytosol] + sodium [cytosol] + l-tryptophan [extracellular space]
   Genes: Slc7a6 and Slc3a2

611. Y+LAT2 Utilized transport (r1780)
   l-serine [cytosol] + sodium [extracellular space] + l-tyrosine [extracellular space] -> l-tyrosine [cytosol] + sodium [cytosol] + l-serine [extracellular space]
   Genes: Slc7a6 and Slc3a2

612. Y+LAT2 Utilized transport (r1723)
   l-tyrosine [cytosol] + sodium [extracellular space] + l-serine [extracellular space] -> l-serine [cytosol] + sodium [cytosol] + l-tyrosine [extracellular space]
   Genes: Slc7a6 and Slc3a2

613. Y+LAT2 Utilized transport (r1825)
   l-serine [cytosol] + sodium [extracellular space] + l-proline [extracellular space] -> l-proline [cytosol] + sodium [cytosol] + l-serine [extracellular space]
   Genes: Slc7a6 and Slc3a2

614. Amino Acid-Polyamine-Organocation (APC) TCDB:2.A.3.8.1 (r1629)
   l-proline [cytosol] + l-tyrosine [extracellular space] <-> l-tyrosine [cytosol] + l-proline [extracellular space]
   Genes: Slc7a5

615. Amino Acid-Polyamine-Organocation (APC) TCDB:2.A.3.8.1 (r1649)
   l-valine [cytosol] + l-proline [extracellular space] <-> l-proline [cytosol] + l-valine [extracellular space]
   Genes: Slc7a5 and Slc3a2

616. Amino Acid-Polyamine-Organocation (APC) TCDB:2.A.3.8.1 (r1650)
   l-threonine [cytosol] + l-proline [extracellular space] <-> l-proline [cytosol] + l-threonine [extracellular space]
   Genes: Slc7a5 and Slc3a2

617. Y+LAT2 Utilized transport (r1726)
   l-proline [cytosol] + sodium [extracellular space] + l-serine [extracellular space] -> l-serine [cytosol] + sodium [cytosol] + l-proline [extracellular space]
   Genes: Slc7a6 and Slc3a2

618. Y+LAT2 Utilized transport (r1826)
   l-methionine [cytosol] + sodium [extracellular space] + l-proline [extracellular space] -> l-proline [cytosol] + sodium [cytosol] + l-methionine [extracellular space]
   Genes: Slc7a6 and Slc3a2

619. Y+LAT2 Utilized transport (r1741)
   l-proline [cytosol] + sodium [extracellular space] + l-methionine [extracellular space] -> l-methionine [cytosol] + sodium [cytosol] + l-proline [extracellular space]
   Genes: Slc7a6 and Slc3a2

620. Y+LAT2 Utilized transport (r1856)
   l-methionine [cytosol] + sodium [extracellular space] + l-valine [extracellular space] -> l-valine [cytosol] + sodium [cytosol] + l-methionine [extracellular space]
   Genes: Slc7a6 and Slc3a2

621. Y+LAT2 Utilized transport (r1743)
   l-valine [cytosol] + sodium [extracellular space] + l-methionine [extracellular space] -> l-methionine [cytosol] + sodium [cytosol] + l-valine [extracellular space]
   Genes: Slc7a6 and Slc3a2

622. Y+LAT2 Utilized transport (r1871)
   l-methionine [cytosol] + sodium [extracellular space] + l-threonine [extracellular space] -> l-threonine [cytosol] + sodium [cytosol] + l-methionine [extracellular space]
   Genes: Slc7a6 and Slc3a2

623. Y+LAT2 Utilized transport (r1744)
   l-threonine [cytosol] + sodium [extracellular space] + l-methionine [extracellular space] -> l-methionine [cytosol] + sodium [cytosol] + l-threonine [extracellular space]
   Genes: Slc7a6 and Slc3a2

624. L-threonine via sodium symport (THRt4)
   sodium [extracellular space] + l-threonine [extracellular space] -> l-threonine [cytosol] + sodium [cytosol]
   Genes: Slc38a1 or Slc38a2 or Slc38a4

625. Amino Acid-Polyamine-Organocation (APC) TCDB:2.A.3.8.1 (r1615)
   l-threonine [cytosol] + l-tryptophan [extracellular space] <-> l-tryptophan [cytosol] + l-threonine [extracellular space]
   Genes: Slc7a5

626. Amino Acid-Polyamine-Organocation (APC) TCDB:2.A.3.8.1 (r1632)
   l-threonine [cytosol] + l-tyrosine [extracellular space] <-> l-tyrosine [cytosol] + l-threonine [extracellular space]
   Genes: Slc7a5

627. Amino Acid-Polyamine-Organocation (APC) TCDB:2.A.3.8.1 (r1657)
   l-threonine [cytosol] + l-valine [extracellular space] <-> l-valine [cytosol] + l-threonine [extracellular space]
   Genes: Slc7a5 and Slc3a2

628. Y+LAT2 Utilized transport (r1872)
   l-tryptophan [cytosol] + sodium [extracellular space] + l-threonine [extracellular space] -> l-threonine [cytosol] + sodium [cytosol] + l-tryptophan [extracellular space]
   Genes: Slc7a6 and Slc3a2

629. Y+LAT2 Utilized transport (r1759)
   l-threonine [cytosol] + sodium [extracellular space] + l-tryptophan [extracellular space] -> l-tryptophan [cytosol] + sodium [cytosol] + l-threonine [extracellular space]
   Genes: Slc7a6 and Slc3a2

630. Y+LAT2 Utilized transport (r1874)
   l-tyrosine [cytosol] + sodium [extracellular space] + l-threonine [extracellular space] -> l-threonine [cytosol] + sodium [cytosol] + l-tyrosine [extracellular space]
   Genes: Slc7a6 and Slc3a2

631. Y+LAT2 Utilized transport (r1774)
   l-threonine [cytosol] + sodium [extracellular space] + l-phenylalanine [extracellular space] -> l-phenylalanine [cytosol] + sodium [cytosol] + l-threonine [extracellular space]
   Genes: Slc7a6 and Slc3a2

632. Amino Acid-Polyamine-Organocation (APC) TCDB:2.A.3.8.15 (r2030)
   ornithine [extracellular space] + l-phenylalanine [cytosol] -> ornithine [cytosol] + l-phenylalanine [extracellular space]
   Genes: (Slc7a6 or Slc7a9) and Slc3a2

633. Y+LAT2 Utilized transport (r1939)
   ornithine [cytosol] + sodium [extracellular space] + l-tryptophan [extracellular space] -> ornithine [extracellular space] + l-tryptophan [cytosol] + sodium [cytosol]
   Genes: Slc7a6 and Slc3a2

634. Amino Acid-Polyamine-Organocation (APC) TCDB:2.A.3.8.15 (r2029)
   ornithine [extracellular space] + l-tryptophan [cytosol] -> ornithine [cytosol] + l-tryptophan [extracellular space]
   Genes: (Slc7a6 or Slc7a9) and Slc3a2

635. Y+LAT2 Utilized transport (r1944)
   ornithine [cytosol] + sodium [extracellular space] + l-phenylalanine [extracellular space] -> ornithine [extracellular space] + l-phenylalanine [cytosol] + sodium [cytosol]
   Genes: Slc7a6 and Slc3a2

636. Amino Acid-Polyamine-Organocation (APC) TCDB:2.A.3.8.15 (r2031)
   ornithine [extracellular space] + l-tyrosine [cytosol] -> ornithine [cytosol] + l-tyrosine [extracellular space]
   Genes: (Slc7a6 or Slc7a9) and Slc3a2

637. Y+LAT2 Utilized transport (r1949)
   ornithine [cytosol] + sodium [extracellular space] + l-tyrosine [extracellular space] -> ornithine [extracellular space] + l-tyrosine [cytosol] + sodium [cytosol]
   Genes: Slc7a6 and Slc3a2

638. Amino Acid-Polyamine-Organocation (APC) TCDB:2.A.3.8.15 (r2034)
   ornithine [extracellular space] + l-proline [cytosol] -> ornithine [cytosol] + l-proline [extracellular space]
   Genes: (Slc7a6 or Slc7a9) and Slc3a2

639. Y+LAT2 Utilized transport (r1964)
   ornithine [cytosol] + sodium [extracellular space] + l-proline [extracellular space] -> ornithine [extracellular space] + l-proline [cytosol] + sodium [cytosol]
   Genes: Slc7a6 and Slc3a2

640. Amino Acid-Polyamine-Organocation (APC) TCDB:2.A.3.8.15 (r2036)
   ornithine [extracellular space] + l-valine [cytosol] -> ornithine [cytosol] + l-valine [extracellular space]
   Genes: (Slc7a6 or Slc7a9) and Slc3a2

641. Y+LAT2 Utilized transport (r1974)
   ornithine [cytosol] + sodium [extracellular space] + l-valine [extracellular space] -> ornithine [extracellular space] + l-valine [cytosol] + sodium [cytosol]
   Genes: Slc7a6 and Slc3a2

642. Amino Acid-Polyamine-Organocation (APC) TCDB:2.A.3.8.15 (r2037)
   ornithine [extracellular space] + l-threonine [cytosol] -> ornithine [cytosol] + l-threonine [extracellular space]
   Genes: (Slc7a6 or Slc7a9) and Slc3a2

643. Y+LAT2 Utilized transport (r1979)
   ornithine [cytosol] + sodium [extracellular space] + l-threonine [extracellular space] -> ornithine [extracellular space] + l-threonine [cytosol] + sodium [cytosol]
   Genes: Slc7a6 and Slc3a2

644. Y+LAT2 Utilized transport (r1789)
   l-threonine [cytosol] + sodium [extracellular space] + l-tyrosine [extracellular space] -> l-tyrosine [cytosol] + sodium [cytosol] + l-threonine [extracellular space]
   Genes: Slc7a6 and Slc3a2

645. Y+LAT2 Utilized transport (r1877)
   l-proline [cytosol] + sodium [extracellular space] + l-threonine [extracellular space] -> l-threonine [cytosol] + sodium [cytosol] + l-proline [extracellular space]
   Genes: Slc7a6 and Slc3a2

646. Y+LAT2 Utilized transport (r1827)
   l-tryptophan [cytosol] + sodium [extracellular space] + l-proline [extracellular space] -> l-proline [cytosol] + sodium [cytosol] + l-tryptophan [extracellular space]
   Genes: Slc7a6 and Slc3a2

647. Y+LAT2 Utilized transport (r1756)
   l-proline [cytosol] + sodium [extracellular space] + l-tryptophan [extracellular space] -> l-tryptophan [cytosol] + sodium [cytosol] + l-proline [extracellular space]
   Genes: Slc7a6 and Slc3a2

648. Y+LAT2 Utilized transport (r1829)
   l-tyrosine [cytosol] + sodium [extracellular space] + l-proline [extracellular space] -> l-proline [cytosol] + sodium [cytosol] + l-tyrosine [extracellular space]
   Genes: Slc7a6 and Slc3a2

649. Y+LAT2 Utilized transport (r1786)
   l-proline [cytosol] + sodium [extracellular space] + l-tyrosine [extracellular space] -> l-tyrosine [cytosol] + sodium [cytosol] + l-proline [extracellular space]
   Genes: Slc7a6 and Slc3a2

650. Y+LAT2 Utilized transport (r1833)
   l-valine [cytosol] + sodium [extracellular space] + l-proline [extracellular space] -> l-proline [cytosol] + sodium [cytosol] + l-valine [extracellular space]
   Genes: Slc7a6 and Slc3a2

651. Y+LAT2 Utilized transport (r1862)
   l-proline [cytosol] + sodium [extracellular space] + l-valine [extracellular space] -> l-valine [cytosol] + sodium [cytosol] + l-proline [extracellular space]
   Genes: Slc7a6 and Slc3a2

652. Y+LAT2 Utilized transport (r1834)
   l-threonine [cytosol] + sodium [extracellular space] + l-proline [extracellular space] -> l-proline [cytosol] + sodium [cytosol] + l-threonine [extracellular space]
   Genes: Slc7a6 and Slc3a2

653. Y+LAT2 Utilized transport (r1879)
   l-valine [cytosol] + sodium [extracellular space] + l-threonine [extracellular space] -> l-threonine [cytosol] + sodium [cytosol] + l-valine [extracellular space]
   Genes: Slc7a6 and Slc3a2

654. Y+LAT2 Utilized transport (r1864)
   l-threonine [cytosol] + sodium [extracellular space] + l-valine [extracellular space] -> l-valine [cytosol] + sodium [cytosol] + l-threonine [extracellular space]
   Genes: Slc7a6 and Slc3a2

655. Y+LAT2 Utilized transport (r1980)
   l-histidine [cytosol] + sodium [extracellular space] + l-threonine [extracellular space] -> l-threonine [cytosol] + sodium [cytosol] + l-histidine [extracellular space]
   Genes: Slc7a6 and Slc3a2

656. Amino Acid-Polyamine-Organocation (APC) TCDB:2.A.3.8.15 (r2005)
   l-threonine [cytosol] + l-lysinium(1+) [extracellular space] -> l-lysinium(1+) [cytosol] + l-threonine [extracellular space]
   Genes: (Slc7a6 or Slc7a9) and Slc3a2

657. Amino Acid-Polyamine-Organocation (APC) TCDB:2.A.3.8.15 (r2021)
   l-threonine [cytosol] + l-argininium(1+) [extracellular space] -> l-argininium(1+) [cytosol] + l-threonine [extracellular space]
   Genes: (Slc7a6 or Slc7a9) and Slc3a2

658. Amino Acid-Polyamine-Organocation (APC) TCDB:2.A.3.8.1 (r1614)
   l-valine [cytosol] + l-tryptophan [extracellular space] <-> l-tryptophan [cytosol] + l-valine [extracellular space]
   Genes: Slc7a5

659. Amino Acid-Polyamine-Organocation (APC) TCDB:2.A.3.8.1 (r1609)
   l-tyrosine [cytosol] + l-tryptophan [extracellular space] <-> l-tryptophan [cytosol] + l-tyrosine [extracellular space]
   Genes: Slc7a5

660. Y+LAT2 Utilized transport (r1782)
   l-tryptophan [cytosol] + sodium [extracellular space] + l-tyrosine [extracellular space] -> l-tyrosine [cytosol] + sodium [cytosol] + l-tryptophan [extracellular space]
   Genes: Slc7a6 and Slc3a2

661. Y+LAT2 Utilized transport (r1753)
   l-tyrosine [cytosol] + sodium [extracellular space] + l-tryptophan [extracellular space] -> l-tryptophan [cytosol] + sodium [cytosol] + l-tyrosine [extracellular space]
   Genes: Slc7a6 and Slc3a2

662. Y+LAT2 Utilized transport (r1857)
   l-tryptophan [cytosol] + sodium [extracellular space] + l-valine [extracellular space] -> l-valine [cytosol] + sodium [cytosol] + l-tryptophan [extracellular space]
   Genes: Slc7a6 and Slc3a2

663. Y+LAT2 Utilized transport (r1758)
   l-valine [cytosol] + sodium [extracellular space] + l-tryptophan [extracellular space] -> l-tryptophan [cytosol] + sodium [cytosol] + l-valine [extracellular space]
   Genes: Slc7a6 and Slc3a2

664. Amino Acid-Polyamine-Organocation (APC) TCDB:2.A.3.8.1 (r1631)
   l-valine [cytosol] + l-tyrosine [extracellular space] <-> l-tyrosine [cytosol] + l-valine [extracellular space]
   Genes: Slc7a5

665. Y+LAT2 Utilized transport (r1859)
   l-tyrosine [cytosol] + sodium [extracellular space] + l-valine [extracellular space] -> l-valine [cytosol] + sodium [cytosol] + l-tyrosine [extracellular space]
   Genes: Slc7a6 and Slc3a2

666. Y+LAT2 Utilized transport (r1788)
   l-valine [cytosol] + sodium [extracellular space] + l-tyrosine [extracellular space] -> l-tyrosine [cytosol] + sodium [cytosol] + l-valine [extracellular space]
   Genes: Slc7a6 and Slc3a2

667. Y+LAT2 Utilized transport (r1855)
   l-serine [cytosol] + sodium [extracellular space] + l-valine [extracellular space] -> l-valine [cytosol] + sodium [cytosol] + l-serine [extracellular space]
   Genes: Slc7a6 and Slc3a2

668. Y+LAT2 Utilized transport (r1728)
   l-valine [cytosol] + sodium [extracellular space] + l-serine [extracellular space] -> l-serine [cytosol] + sodium [cytosol] + l-valine [extracellular space]
   Genes: Slc7a6 and Slc3a2

669. Amino Acid-Polyamine-Organocation (APC) TCDB:2.A.3.8.15 (r2020)
   l-valine [cytosol] + l-argininium(1+) [extracellular space] -> l-argininium(1+) [cytosol] + l-valine [extracellular space]
   Genes: (Slc7a6 or Slc7a9) and Slc3a2

670. heparan sulfate transport, golgi to extracellular (HSPGt)
   heparan sulfate proteoglycan [Golgi apparatus] -> heparan sulfate proteoglycan [extracellular space]

671. Hypoxanthine transport (HYXNt)
   hypoxanthine [extracellular space] <-> hypoxanthine [cytosol]
   Genes: Slc29a2 or LOC100754792

672. L-iduronate transport, extracellular (IDOURte)
   l-iduronate [extracellular space] <-> l-iduronate [cytosol]

673. Transport of Indole-3-Acetate (IND3ACt)
   indole 3 acetate c10h8no2 [cytosol] <-> indole 3 acetate c10h8no2 [extracellular space]

674. Inosine transport (diffusion) (INSt)
   inosine [extracellular space] <-> inosine [cytosol]
   Genes: Slc29a2 or LOC100754792

675. keratan sulfate II (core2) transport, golgi to extracellular (KSII_CORE2t)
   keratan sulfate ii (core 2-linked) [Golgi apparatus] -> keratan sulfate ii (core 2-linked) [extracellular space]

676. keratan sulfate II (core4) transport, golgi to extracellular (KSII_CORE4t)
   keratan sulfate ii (core 4-linked) [Golgi apparatus] -> keratan sulfate ii (core 4-linked) [extracellular space]

677. lactose transport from Golgi to extracellular (via vesicle) (LCTStg)
   lactose c12h22o11 [Golgi apparatus] -> lactose c12h22o11 [extracellular space]

678. leukotriene B4 transport (LEUKTRB4t)
   atp c10h12n5o13p3 [cytosol] + h2o [cytosol] + leukotriene b4(1-) [extracellular space] <-> H+ [cytosol] + phosphate [cytosol] + adp c10h12n5o10p2 [cytosol] + 5,12-dihydroxy-6,8,10,14-eicosatetraenoic acid [cytosol]
   Genes: Abcc4

679. xenobiotic transport (LIMNENte)
   limnen c [extracellular space] <-> limnen c [cytosol]

680. lysophosphatidylcholine transport (LPCHOLt)
   lysophosphatidylcholine [extracellular space] <-> lysophosphatidylcholine [cytosol]
   Genes: Mfsd2a or Mfsd2b

681. xenobiotic transport (NPTHLte)
   naphthalene [extracellular space] <-> naphthalene [cytosol]
   Genes: Abcb1

682. oagd3 hs transport (OAGD3te)
   9-o-acetylated gd3 [cytosol] <-> 9-o-acetylated gd3 [extracellular space]

683. oagt3 hs transport (OAGT3te)
   9-o-acetylated gt3 [cytosol] <-> 9-o-acetylated gt3 [extracellular space]

684. xenobiotic transport (ONPTHLte)
   naphthalene epoxide [extracellular space] <-> naphthalene epoxide [cytosol]
   Genes: Abcb1

685. Transport of 1-Alkyl 2-Acteylglycerol 3-Phosphocholine (PAFABCt)
   atp c10h12n5o13p3 [cytosol] + h2o [cytosol] + 1-alkyl 2-acteylglycerol 3-phosphocholine [cytosol] -> H+ [cytosol] + phosphate [cytosol] + adp c10h12n5o10p2 [cytosol] + 1-alkyl 2-acteylglycerol 3-phosphocholine [extracellular space]
   Genes: Abcb4 or Abca1 or Atp8b1 or Atp8b2 or Atp10a

686. phosphatidylcholine transporter (PCt)
   atp c10h12n5o13p3 [cytosol] + h2o [cytosol] + phosphatidylcholine [cytosol] -> H+ [cytosol] + phosphate [cytosol] + adp c10h12n5o10p2 [cytosol] + phosphatidylcholine [extracellular space]
   Genes: Abcb4

687. xenobiotic transport (PERILLYLte)
   perillyl alcohol [extracellular space] <-> perillyl alcohol [cytosol]
   Genes: Abcb1

688. Phosphatidylglycerol Transport by ABCa3 (PGLYCABCte)
   atp c10h12n5o13p3 [cytosol] + h2o [cytosol] + phosphatidylglycerol(1-) [cytosol] -> H+ [cytosol] + phosphate [cytosol] + adp c10h12n5o10p2 [cytosol] + phosphatidylglycerol(1-) [extracellular space]
   Genes: Abca3

689. Secretion of Phenylacetylglycine (PHEACGLYte)
   phenylacetylglycine [cytosol] -> phenylacetylglycine [extracellular space]
   Genes: Slc16a5

690. Transport of Phenylpyruvate via Proton Symport (PHPYRte)
   H+ [extracellular space] + keto-phenylpyruvate [extracellular space] <-> H+ [cytosol] + phenylpyruvate [cytosol]
   Genes: Slc16a1 or Slc16a7 or Slc16a3

691. fatty acid transport via diffusion (PHYTt)
   phytanic acid [extracellular space] <-> phytanic acid [cytosol]

692. phosphate transport in/out via Na+ symporter (PIt8)
   1.5 sodium [extracellular space] + phosphate [extracellular space] <-> phosphate [cytosol] + 1.5 sodium [cytosol]
   Genes: Slc20a1 or Slc20a2

693. phosphate transport in/out via two Na+ symporter (PIt9)
   2 sodium [extracellular space] + phosphate [extracellular space] <-> phosphate [cytosol] + 2 sodium [cytosol]
   Genes: Slc34a3 or Slc20a2 or Slc20a1

694. Transport of Pregnenolone Sulfate, Extracellular (PRGNLONESte)
   atp c10h12n5o13p3 [cytosol] + h2o [cytosol] + pregnenolone sulfate [cytosol] -> H+ [cytosol] + phosphate [cytosol] + adp c10h12n5o10p2 [cytosol] + pregnenolone sulfate [extracellular space]
   Genes: Abcb1

695. Transport of Pregnenolone, Extracellular (PRGNLONEte)
   atp c10h12n5o13p3 [cytosol] + h2o [cytosol] + pregnenolone [cytosol] -> H+ [cytosol] + phosphate [cytosol] + adp c10h12n5o10p2 [cytosol] + pregnenolone [extracellular space]
   Genes: Abcb1

696. pyruvate reversible transport via proton symport (PYRt2r)
   H+ [extracellular space] + pyruvate [extracellular space] <-> H+ [cytosol] + pyruvate [cytosol]
   Genes: Slc16a3 or Slc16a7 or Slc16a1

697. Acetoacetate/Pyruvate extracellular transport (r2079)
   acetoacetate [cytosol] + pyruvate [extracellular space] <-> pyruvate [cytosol] + acetoacetate [extracellular space]
   Genes: Slc16a1

698. acetoacetate transport via proton symport (ACACt2)
   H+ [extracellular space] + acetoacetate [extracellular space] <-> H+ [cytosol] + acetoacetate [cytosol]
   Genes: Slc16a1 or Slc16a7 or Slc16a8 or Slc16a3 or Slc16a14

699. Acetoacetate/Acetate extracellular transport (r2080)
   acetoacetate [cytosol] + acetate [extracellular space] <-> acetate [cytosol] + acetoacetate [extracellular space]
   Genes: Slc16a1

700. acetate reversible transport via proton symport (ACt2r)
   H+ [extracellular space] + acetate [extracellular space] <-> H+ [cytosol] + acetate [cytosol]
   Genes: Slc16a1 or Slc16a7 or Slc16a8 or Slc16a3 or Slc16a14

701. 2-Hydroxybutyrate/Acetate extracellular transport (r2087)
   2 hydroxybutyrate c4h7o3 [cytosol] + acetate [extracellular space] <-> acetate [cytosol] + 2 hydroxybutyrate c4h7o3 [extracellular space]
   Genes: Slc16a1

702. 2-hydroxybutyrate cotransport with proton (2HBt2)
   H+ [extracellular space] + 2 hydroxybutyrate c4h7o3 [extracellular space] <-> H+ [cytosol] + 2 hydroxybutyrate c4h7o3 [cytosol]
   Genes: Slc16a7 or Slc16a1 or Slc16a3 or Slc16a8

703. 2-Hydroxybutyrate/Acetoacetate extracellular transport (r2085)
   acetoacetate [cytosol] + 2 hydroxybutyrate c4h7o3 [extracellular space] <-> 2 hydroxybutyrate c4h7o3 [cytosol] + acetoacetate [extracellular space]
   Genes: Slc16a1

704. 2-Hydroxybutyrate/pyruvate extracellular transport (r2086)
   2 hydroxybutyrate c4h7o3 [cytosol] + pyruvate [extracellular space] <-> pyruvate [cytosol] + 2 hydroxybutyrate c4h7o3 [extracellular space]
   Genes: Slc16a1

705. 2-Hydroxybutyrate/Formate extracellular transport (r2088)
   2 hydroxybutyrate c4h7o3 [cytosol] + formate [extracellular space] <-> formate [cytosol] + 2 hydroxybutyrate c4h7o3 [extracellular space]
   Genes: Slc16a1

706. 2-Hydroxybutyrate/Propionate extracellular transport (r2089)
   2 hydroxybutyrate c4h7o3 [cytosol] + propionate (n-c3:0) [extracellular space] <-> 2 hydroxybutyrate c4h7o3 [extracellular space] + propionate (n-c3:0) [cytosol]
   Genes: Slc16a1

707. 2-Hydroxybutyrate/Lactate extracellular transport (r2090)
   (s)-lactate [extracellular space] + 2 hydroxybutyrate c4h7o3 [cytosol] <-> (s)-lactate [cytosol] + 2 hydroxybutyrate c4h7o3 [extracellular space]
   Genes: Slc16a1

708. 2-Hydroxybutyrate/Butyrate extracellular transport (r2091)
   2 hydroxybutyrate c4h7o3 [cytosol] + butyrate (n-c4:0) [extracellular space] <-> 2 hydroxybutyrate c4h7o3 [extracellular space] + butyrate (n-c4:0) [cytosol]
   Genes: Slc16a1

709. 2-Hydroxybutyrate/retinoate extracellular transport (r2092)
   2 hydroxybutyrate c4h7o3 [cytosol] + retinoate [extracellular space] <-> 2 hydroxybutyrate c4h7o3 [extracellular space] + retinoate [cytosol]
   Genes: Slc16a1

710. 2-oxoglutarate/2-hydroxybutyrate extracellular transport (r2109)
   2 hydroxybutyrate c4h7o3 [cytosol] + 2-oxoglutarate [extracellular space] <-> 2-oxoglutarate [cytosol] + 2 hydroxybutyrate c4h7o3 [extracellular space]
   Genes: Slc16a1

711. 3-hydroxybutyrate/2-hydroxybutyrate extracellular transport (r2133)
   2 hydroxybutyrate c4h7o3 [cytosol] + (r)-3-hydroxybutanoate [extracellular space] <-> 2 hydroxybutyrate c4h7o3 [extracellular space] + (r)-3-hydroxybutanoate [cytosol]
   Genes: Slc16a1

712. Major Facilitator(MFS) TCDB:2.A.1.13.1 (r2100)
   (r)-3-hydroxybutanoate [cytosol] + pyruvate [extracellular space] <-> pyruvate [cytosol] + (r)-3-hydroxybutanoate [extracellular space]
   Genes: Slc16a1

713. 2-oxoglutarate/3-hydroxybutyrate extracellular transport (r2108)
   2-oxoglutarate [extracellular space] + (r)-3-hydroxybutanoate [cytosol] <-> 2-oxoglutarate [cytosol] + (r)-3-hydroxybutanoate [extracellular space]
   Genes: Slc16a1

714. Transport of Glutarate, Extracellular, Antiport (GLUTAROAT3t)
   2-oxoglutarate [extracellular space] + glutarate [cytosol] <-> 2-oxoglutarate [cytosol] + glutarate [extracellular space]
   Genes: Slc22a8

715. Transport of Homovanillate by Oat3 (HOMOVALte)
   homovanillate [cytosol] + 2-oxoglutarate [extracellular space] <-> 2-oxoglutarate [cytosol] + homovanillate [extracellular space]
   Genes: Slc22a8

716. Major Facilitator(MFS) TCDB:2.A.1.13.1 (r2093)
   2-oxoglutarate [cytosol] + pyruvate [extracellular space] <-> pyruvate [cytosol] + 2-oxoglutarate [extracellular space]
   Genes: Slc16a1

717. Oxoglutarate active transport (r0879)
   sodium [extracellular space] + 2-oxoglutarate [extracellular space] -> 2-oxoglutarate [cytosol] + sodium [cytosol]
   Genes: Slc25a19 or Slc25a21

718. 2-oxoglutarate/Acetate extracellular transport (r2101)
   acetate [cytosol] + 2-oxoglutarate [extracellular space] <-> 2-oxoglutarate [cytosol] + acetate [extracellular space]
   Genes: Slc16a1

719. Major Facilitator(MFS) TCDB:2.A.1.13.1 (r2094)
   acetate [cytosol] + pyruvate [extracellular space] <-> pyruvate [cytosol] + acetate [extracellular space]
   Genes: Slc16a1

720. Acetate/formate extracellular transport (r2110)
   formate [cytosol] + acetate [extracellular space] <-> acetate [cytosol] + formate [extracellular space]
   Genes: Slc16a1

721. Acetate/Propionate extracellular transport (r2111)
   acetate [extracellular space] + propionate (n-c3:0) [cytosol] <-> acetate [cytosol] + propionate (n-c3:0) [extracellular space]
   Genes: Slc16a1

722. Acetate/Lactate extracellular transport (r2112)
   (s)-lactate [cytosol] + acetate [extracellular space] <-> acetate [cytosol] + (s)-lactate [extracellular space]
   Genes: Slc16a1

723. Acetate/Butyrate extracellular transport (r2113)
   acetate [extracellular space] + butyrate (n-c4:0) [cytosol] <-> acetate [cytosol] + butyrate (n-c4:0) [extracellular space]
   Genes: Slc16a1

724. Acetate/retinoate extracellular transport (r2114)
   acetate [extracellular space] + retinoate [cytosol] <-> acetate [cytosol] + retinoate [extracellular space]
   Genes: Slc16a1

725. Acetate/3-hydroxybutyrate extracellular transport (r2115)
   acetate [extracellular space] + (r)-3-hydroxybutanoate [cytosol] <-> acetate [cytosol] + (r)-3-hydroxybutanoate [extracellular space]
   Genes: Slc16a1

726. Formate/3-hydroxybutyrate extracellular transport (r2120)
   (r)-3-hydroxybutanoate [cytosol] + formate [extracellular space] <-> formate [cytosol] + (r)-3-hydroxybutanoate [extracellular space]
   Genes: Slc16a1

727. Major Facilitator(MFS) TCDB:2.A.1.13.1 (r2124)
   (r)-3-hydroxybutanoate [cytosol] + propionate (n-c3:0) [extracellular space] <-> (r)-3-hydroxybutanoate [extracellular space] + propionate (n-c3:0) [cytosol]
   Genes: Slc16a1

728. 3-hydroxybutyrate/Acetoacetate extracellular transport (r2126)
   acetoacetate [extracellular space] + (r)-3-hydroxybutanoate [cytosol] <-> acetoacetate [cytosol] + (r)-3-hydroxybutanoate [extracellular space]
   Genes: Slc16a1

729. Acetoacetate/formate extracellular transport (r2081)
   acetoacetate [cytosol] + formate [extracellular space] <-> formate [cytosol] + acetoacetate [extracellular space]
   Genes: Slc16a1

730. Acetoacetate/Pyruvate extracellular transport (r2082)
   acetoacetate [cytosol] + propionate (n-c3:0) [extracellular space] <-> acetoacetate [extracellular space] + propionate (n-c3:0) [cytosol]
   Genes: Slc16a1

731. Acetoacetate/lactate extracellular transport (r2083)
   acetoacetate [cytosol] + (s)-lactate [extracellular space] <-> (s)-lactate [cytosol] + acetoacetate [extracellular space]
   Genes: Slc16a1

732. Acetoacetate/retinoate extracellular transport (r2084)
   acetoacetate [cytosol] + retinoate [extracellular space] <-> acetoacetate [extracellular space] + retinoate [cytosol]
   Genes: Slc16a1

733. 2-oxoglutarate/Acetoacetate extracellular transport (r2104)
   acetoacetate [cytosol] + 2-oxoglutarate [extracellular space] <-> 2-oxoglutarate [cytosol] + acetoacetate [extracellular space]
   Genes: Slc16a1

734. Butyrate/Acetoacetate extracellular transport (r2125)
   acetoacetate [extracellular space] + butyrate (n-c4:0) [cytosol] <-> acetoacetate [cytosol] + butyrate (n-c4:0) [extracellular space]
   Genes: Slc16a1

735. Butyrate transport via proton symport, reversible (BUTt2r)
   H+ [extracellular space] + butyrate (n-c4:0) [extracellular space] <-> H+ [cytosol] + butyrate (n-c4:0) [cytosol]
   Genes: Slc16a1

736. HMR_0155
   butyrate (n-c4:0) [extracellular space] <-> butyrate (n-c4:0) [cytosol]
   Genes: Slc27a6 or Fabp3 or Slc27a1 or Cd36 or Slc27a3 or LOC100754451 or Fabp1 or Fabp7 or Fabp5 or Slc27a4 or Fabp6 or Fabp4 or Fabp12 or Fabp9

737. Major Facilitator(MFS) TCDB:2.A.1.13.1 (r2098)
   butyrate (n-c4:0) [cytosol] + pyruvate [extracellular space] <-> pyruvate [cytosol] + butyrate (n-c4:0) [extracellular space]
   Genes: Slc16a1

738. 2-oxoglutarate/Butyrate extracellular transport (r2106)
   2-oxoglutarate [extracellular space] + butyrate (n-c4:0) [cytosol] <-> 2-oxoglutarate [cytosol] + butyrate (n-c4:0) [extracellular space]
   Genes: Slc16a1

739. 2-oxoglutarate/Formate extracellular transport (r2102)
   formate [cytosol] + 2-oxoglutarate [extracellular space] <-> 2-oxoglutarate [cytosol] + formate [extracellular space]
   Genes: Slc16a1

740. 2-oxoglutarate/Propionate extracellular transport (r2103)
   2-oxoglutarate [extracellular space] + propionate (n-c3:0) [cytosol] <-> 2-oxoglutarate [cytosol] + propionate (n-c3:0) [extracellular space]
   Genes: Slc16a1

741. 2-oxoglutarate/Lactate extracellular transport (r2105)
   (s)-lactate [cytosol] + 2-oxoglutarate [extracellular space] <-> 2-oxoglutarate [cytosol] + (s)-lactate [extracellular space]
   Genes: Slc16a1

742. 2-oxoglutarate/retinoate extracellular transport (r2107)
   2-oxoglutarate [extracellular space] + retinoate [cytosol] <-> 2-oxoglutarate [cytosol] + retinoate [extracellular space]
   Genes: Slc16a1

743. Major Facilitator(MFS) TCDB:2.A.1.13.1 (r2099)
   retinoate [cytosol] + pyruvate [extracellular space] <-> pyruvate [cytosol] + retinoate [extracellular space]
   Genes: Slc16a1

744. Major Facilitator (Mfs) Tcdb:2.A.1.13.1 (r2095)
   formate [cytosol] + pyruvate [extracellular space] <-> pyruvate [cytosol] + formate [extracellular space]
   Genes: Slc16a1

745. Formate/Propionate extracellular transport (r2116)
   formate [extracellular space] + propionate (n-c3:0) [cytosol] <-> formate [cytosol] + propionate (n-c3:0) [extracellular space]
   Genes: Slc16a1

746. Formate/Lactate extracellular transport (r2117)
   (s)-lactate [cytosol] + formate [extracellular space] <-> formate [cytosol] + (s)-lactate [extracellular space]
   Genes: Slc16a1

747. Formate/Butyrate extracellular transport (r2118)
   butyrate (n-c4:0) [cytosol] + formate [extracellular space] <-> formate [cytosol] + butyrate (n-c4:0) [extracellular space]
   Genes: Slc16a1

748. Major Facilitator(MFS) TCDB:2.A.1.13.1 (r2122)
   butyrate (n-c4:0) [cytosol] + propionate (n-c3:0) [extracellular space] <-> butyrate (n-c4:0) [extracellular space] + propionate (n-c3:0) [cytosol]
   Genes: Slc16a1

749. Butyrate/Acetoacetate extracellular transport (r2127)
   (s)-lactate [extracellular space] + butyrate (n-c4:0) [cytosol] <-> (s)-lactate [cytosol] + butyrate (n-c4:0) [extracellular space]
   Genes: Slc16a1

750. Butyrate/retinoate extracellular transport (r2130)
   butyrate (n-c4:0) [extracellular space] + retinoate [cytosol] <-> butyrate (n-c4:0) [cytosol] + retinoate [extracellular space]
   Genes: Slc16a1

751. Butyrate/3-hydroxybutyrate extracellular transport (r2131)
   (r)-3-hydroxybutanoate [cytosol] + butyrate (n-c4:0) [extracellular space] <-> (r)-3-hydroxybutanoate [extracellular space] + butyrate (n-c4:0) [cytosol]
   Genes: Slc16a1

752. 3-hydroxybutyrate/lactate extracellular transport (r2129)
   (s)-lactate [extracellular space] + (r)-3-hydroxybutanoate [cytosol] <-> (s)-lactate [cytosol] + (r)-3-hydroxybutanoate [extracellular space]
   Genes: Slc16a1

753. 3-hydroxybutyrate/retinoate extracellular transport (r2132)
   (r)-3-hydroxybutanoate [cytosol] + retinoate [extracellular space] <-> (r)-3-hydroxybutanoate [extracellular space] + retinoate [cytosol]
   Genes: Slc16a1

754. Formate/retinoate extracellular transport (r2119)
   formate [extracellular space] + retinoate [cytosol] <-> formate [cytosol] + retinoate [extracellular space]
   Genes: Slc16a1

755. Major Facilitator(MFS) TCDB:2.A.1.13.1 (r2123)
   retinoate [cytosol] + propionate (n-c3:0) [extracellular space] <-> propionate (n-c3:0) [cytosol] + retinoate [extracellular space]
   Genes: Slc16a1

756. Major Facilitator(MFS) TCDB:2.A.1.13.1 (r2096)
   propionate (n-c3:0) [cytosol] + pyruvate [extracellular space] <-> pyruvate [cytosol] + propionate (n-c3:0) [extracellular space]
   Genes: Slc16a1

757. Major Facilitator(MFS) TCDB:2.A.1.13.1 (r2121)
   (s)-lactate [cytosol] + propionate (n-c3:0) [extracellular space] <-> (s)-lactate [extracellular space] + propionate (n-c3:0) [cytosol]
   Genes: Slc16a1

758. L-lactate reversible transport via proton symport (L_LACt2r)
   H+ [extracellular space] + (s)-lactate [extracellular space] <-> H+ [cytosol] + (s)-lactate [cytosol]
   Genes: Slc16a7 or Slc16a8 or Slc16a1 or Slc16a3 or Bsg

759. Major Facilitator(MFS) TCDB:2.A.1.13.1 (r2097)
   (s)-lactate [cytosol] + pyruvate [extracellular space] <-> pyruvate [cytosol] + (s)-lactate [extracellular space]
   Genes: Slc16a1

760. Lactate/retinoate extracellular transport (r2128)
   (s)-lactate [extracellular space] + retinoate [cytosol] <-> (s)-lactate [cytosol] + retinoate [extracellular space]
   Genes: Slc16a1

761. transport of ubiquinol into lymph (Q10H2e)
   ubiquinol-10 [cytosol] <-> ubiquinol-10 [extracellular space]

762. Organic anion transporter 5 Utilized transport (r2364)
   prostaglandin e3 [extracellular space] <-> prostaglandin e3 [cytosol]
   Genes: LOC100758921

763. ribose transport in via proton symporter (RIBt2)
   H+ [extracellular space] + d-ribose [extracellular space] -> H+ [cytosol] + d-ribose [cytosol]

764. Export Mediated by ATP Binding Cassette (ABC) Transporters (SPHS1Pt2e)
   atp c10h12n5o13p3 [cytosol] + h2o [cytosol] + sphingosine 1-phosphate [cytosol] -> H+ [cytosol] + phosphate [cytosol] + adp c10h12n5o10p2 [cytosol] + sphingosine 1-phosphate [extracellular space]
   Genes: Abcc1 or Abca1

765. sphingosine-1-phosphate transport (SPHS1Pte)
   sphingosine 1-phosphate [cytosol] <-> sphingosine 1-phosphate [extracellular space]
   Genes: Spns1 or Spns2 or Spns3

766. SameRxns050
   hypothiocyanite [cytosol] <-> hypothiocyanite [extracellular space]

767. SameRxns069
   hypochlorous acid [cytosol] <-> hypochlorous acid [extracellular space]

768. SameRxns117
   alloxan [cytosol] <-> alloxan [extracellular space]

769. SameRxns139
   spermidine dialdehyde [cytosol] <-> spermidine dialdehyde [extracellular space]

770. D-tagatose uptake via diffusion (TAGAT_Dt)
   d-tagatose [extracellular space] -> d-tagatose [cytosol]

771. Transport of 7Z, 10Z-Hexadecadienoic Acid into Extracellular Space (THEXDDte)
   atp c10h12n5o13p3 [cytosol] + h2o [cytosol] + 7z,10z-hexadecadienoic acid [cytosol] -> H+ [cytosol] + phosphate [cytosol] + adp c10h12n5o10p2 [cytosol] + 7z,10z-hexadecadienoic acid [extracellular space]

772. thymidine transport (1:2 Na/Thymd cotransport) (THMDt5)
   2 sodium [extracellular space] + thymidine c10h14n2o5 [extracellular space] -> 2 sodium [cytosol] + thymidine c10h14n2o5 [cytosol]
   Genes: LOC100758335

773. thymd transport (THYMDt1)
   thymidine c10h14n2o5 [extracellular space] <-> thymidine c10h14n2o5 [cytosol]
   Genes: Slc29a2 or LOC100754792